# Metabolic pathways - Faecalibacter bovis (part 1 of 5)
KEGG pathway fbo01100
Organism: Faecalibacter bovis (Prokaryotes > Bacteria > Bacteroidota > Faecalibacter)
Projected from a reference pathway through KEGG orthologs, so not all of it need apply to this organism.
Class: Pathway map

[Fatty acid biosynthesis, elongation (module M00083, complete in this genome)]
(1) Acetyl-[acyl-carrier protein] + Malonyl-[acyl-carrier protein] <=> Acetoacetyl-[acp]. Acetyl-[acyl-carrier protein] + Malonyl-[acyl-carrier protein] <=> Acetoacetyl-[acp] + CO2 + Acyl-carrier protein (R04355, EC 2.3.1.179). Catalysed by 3-oxoacyl-[acyl-carrier-protein] synthase II: fabF (J9309_05190).
(2) Acetoacetyl-[acp] <=> (3R)-3-Hydroxybutanoyl-[acyl-carrier protein]. (3R)-3-Hydroxybutanoyl-[acyl-carrier protein] + NADP+ <=> Acetoacetyl-[acp] + NADPH + H+ (R04533, EC 1.1.1.100). Catalysed by 3-oxoacyl-[acyl-carrier protein] reductase: fabG (J9309_12785).
(3) (3R)-3-Hydroxybutanoyl-[acyl-carrier protein] <=> But-2-enoyl-[acyl-carrier protein]. (3R)-3-Hydroxybutanoyl-[acyl-carrier protein] <=> But-2-enoyl-[acyl-carrier protein] + H2O (R04428, EC 4.2.1.59). Catalysed by UDP-3-O-[3-hydroxymyristoyl] N-acetylglucosamine deacetylase / 3-hydroxyacyl-[acyl-carrier-protein] dehydratase: J9309_12815.
(4) But-2-enoyl-[acyl-carrier protein] <=> Butyryl-[acp]. Butyryl-[acp] + NAD+ <=> But-2-enoyl-[acyl-carrier protein] + NADH + H+ (R04429, EC 1.3.1.9). Catalysed by enoyl-[acyl-carrier protein] reductase I: J9309_12480; enoyl-[acyl-carrier protein] reductase II: J9309_09965. Alternatively: Butyryl-[acp] + NADP+ <=> But-2-enoyl-[acyl-carrier protein] + NADPH + H+ (R04430, EC 1.3.1.10). Catalysed by enoyl-[acyl-carrier protein] reductase I: J9309_12480.
(5) Butyryl-[acp] + Malonyl-[acyl-carrier protein] <=> 3-Oxohexanoyl-[acp]. Butyryl-[acp] + Malonyl-[acyl-carrier protein] <=> 3-Oxohexanoyl-[acp] + CO2 + Acyl-carrier protein (R04952, EC 2.3.1.179). Catalysed by 3-oxoacyl-[acyl-carrier-protein] synthase II: fabF.
(6) 3-Oxohexanoyl-[acp] <=> (3R)-3-Hydroxyhexanoyl-[acyl-carrier protein]. (3R)-3-Hydroxyhexanoyl-[acyl-carrier protein] + NADP+ <=> 3-Oxohexanoyl-[acp] + NADPH + H+ (R04953, EC 1.1.1.100). Catalysed by 3-oxoacyl-[acyl-carrier protein] reductase: fabG.
(7) (3R)-3-Hydroxyhexanoyl-[acyl-carrier protein] <=> trans-Hex-2-enoyl-[acp]. (3R)-3-Hydroxyhexanoyl-[acyl-carrier protein] <=> trans-Hex-2-enoyl-[acp] + H2O (R04954, EC 4.2.1.59). Catalysed by UDP-3-O-[3-hydroxymyristoyl] N-acetylglucosamine deacetylase / 3-hydroxyacyl-[acyl-carrier-protein] dehydratase: J9309_12815.
(8) trans-Hex-2-enoyl-[acp] <=> Hexanoyl-[acp]. Hexanoyl-[acp] + NAD+ <=> trans-Hex-2-enoyl-[acp] + NADH + H+ (R04955, EC 1.3.1.9). Catalysed by enoyl-[acyl-carrier protein] reductase I: J9309_12480; enoyl-[acyl-carrier protein] reductase II: J9309_09965. Alternatively: Hexanoyl-[acp] + NADP+ <=> trans-Hex-2-enoyl-[acp] + NADPH + H+ (R04956, EC 1.3.1.10). Catalysed by enoyl-[acyl-carrier protein] reductase I: J9309_12480.
(9) Hexanoyl-[acp] + Malonyl-[acyl-carrier protein] <=> 3-Oxooctanoyl-[acp]. Hexanoyl-[acp] + Malonyl-[acyl-carrier protein] <=> 3-Oxooctanoyl-[acp] + CO2 + Acyl-carrier protein (R04957, EC 2.3.1.179). Catalysed by 3-oxoacyl-[acyl-carrier-protein] synthase II: fabF.
(10) 3-Oxooctanoyl-[acp] <=> (3R)-3-Hydroxyoctanoyl-[acyl-carrier protein]. (3R)-3-Hydroxyoctanoyl-[acyl-carrier protein] + NADP+ <=> 3-Oxooctanoyl-[acp] + NADPH + H+ (R04536, EC 1.1.1.100). Catalysed by 3-oxoacyl-[acyl-carrier protein] reductase: fabG.
(11) (3R)-3-Hydroxyoctanoyl-[acyl-carrier protein] <=> trans-Oct-2-enoyl-[acp]. (3R)-3-Hydroxyoctanoyl-[acyl-carrier protein] <=> trans-Oct-2-enoyl-[acp] + H2O (R04537, EC 4.2.1.59). Catalysed by UDP-3-O-[3-hydroxymyristoyl] N-acetylglucosamine deacetylase / 3-hydroxyacyl-[acyl-carrier-protein] dehydratase: J9309_12815.
(12) trans-Oct-2-enoyl-[acp] <=> Octanoyl-[acp]. Octanoyl-[acp] + NAD+ <=> trans-Oct-2-enoyl-[acp] + NADH + H+ (R04958, EC 1.3.1.9). Catalysed by enoyl-[acyl-carrier protein] reductase I: J9309_12480; enoyl-[acyl-carrier protein] reductase II: J9309_09965. Alternatively: Octanoyl-[acp] + NADP+ <=> trans-Oct-2-enoyl-[acp] + NADPH + H+ (R04959, EC 1.3.1.10). Catalysed by enoyl-[acyl-carrier protein] reductase I: J9309_12480.
(13) Octanoyl-[acp] + Malonyl-[acyl-carrier protein] <=> 3-Oxodecanoyl-[acp]. Octanoyl-[acp] + Malonyl-[acyl-carrier protein] <=> 3-Oxodecanoyl-[acp] + CO2 + Acyl-carrier protein (R04960, EC 2.3.1.179). Catalysed by 3-oxoacyl-[acyl-carrier-protein] synthase II: fabF.
(14) 3-Oxodecanoyl-[acp] <=> (3R)-3-Hydroxydecanoyl-[acyl-carrier protein]. (3R)-3-Hydroxydecanoyl-[acyl-carrier protein] + NADP+ <=> 3-Oxodecanoyl-[acp] + NADPH (R04534, EC 1.1.1.100). Catalysed by 3-oxoacyl-[acyl-carrier protein] reductase: fabG.
(15) (3R)-3-Hydroxydecanoyl-[acyl-carrier protein] <=> trans-Dec-2-enoyl-[acp]. (3R)-3-Hydroxydecanoyl-[acyl-carrier protein] <=> trans-Dec-2-enoyl-[acp] + H2O (R04535, EC 4.2.1.59). Catalysed by UDP-3-O-[3-hydroxymyristoyl] N-acetylglucosamine deacetylase / 3-hydroxyacyl-[acyl-carrier-protein] dehydratase: J9309_12815.
(16) trans-Dec-2-enoyl-[acp] <=> Decanoyl-[acp]. Decanoyl-[acp] + NAD+ <=> trans-Dec-2-enoyl-[acp] + NADH + H+ (R04961, EC 1.3.1.9). Catalysed by enoyl-[acyl-carrier protein] reductase I: J9309_12480; enoyl-[acyl-carrier protein] reductase II: J9309_09965. Alternatively: Decanoyl-[acp] + NADP+ <=> trans-Dec-2-enoyl-[acp] + NADPH + H+ (R04962, EC 1.3.1.10). Catalysed by enoyl-[acyl-carrier protein] reductase I: J9309_12480.
(17) Decanoyl-[acp] + Malonyl-[acyl-carrier protein] <=> 3-Oxododecanoyl-[acp]. Decanoyl-[acp] + Malonyl-[acyl-carrier protein] <=> 3-Oxododecanoyl-[acp] + CO2 + Acyl-carrier protein (R04963, EC 2.3.1.179). Catalysed by 3-oxoacyl-[acyl-carrier-protein] synthase II: fabF.
(18) 3-Oxododecanoyl-[acp] <=> (3R)-3-Hydroxydodecanoyl-[acyl-carrier protein]. (3R)-3-Hydroxydodecanoyl-[acyl-carrier protein] + NADP+ <=> 3-Oxododecanoyl-[acp] + NADPH + H+ (R04964, EC 1.1.1.100). Catalysed by 3-oxoacyl-[acyl-carrier protein] reductase: fabG.
(19) (3R)-3-Hydroxydodecanoyl-[acyl-carrier protein] <=> trans-Dodec-2-enoyl-[acp]. (3R)-3-Hydroxydodecanoyl-[acyl-carrier protein] <=> trans-Dodec-2-enoyl-[acp] + H2O (R04965, EC 4.2.1.59). Catalysed by UDP-3-O-[3-hydroxymyristoyl] N-acetylglucosamine deacetylase / 3-hydroxyacyl-[acyl-carrier-protein] dehydratase: J9309_12815.
(20) trans-Dodec-2-enoyl-[acp] <=> Dodecanoyl-[acyl-carrier protein]. Dodecanoyl-[acyl-carrier protein] + NAD+ <=> trans-Dodec-2-enoyl-[acp] + NADH + H+ (R04724, EC 1.3.1.9). Catalysed by enoyl-[acyl-carrier protein] reductase I: J9309_12480; enoyl-[acyl-carrier protein] reductase II: J9309_09965. Alternatively: Dodecanoyl-[acyl-carrier protein] + NADP+ <=> trans-Dodec-2-enoyl-[acp] + NADPH + H+ (R04725, EC 1.3.1.10). Catalysed by enoyl-[acyl-carrier protein] reductase I: J9309_12480.
(21) Dodecanoyl-[acyl-carrier protein] + Malonyl-[acyl-carrier protein] <=> 3-Oxotetradecanoyl-[acp]. Dodecanoyl-[acyl-carrier protein] + Malonyl-[acyl-carrier protein] <=> 3-Oxotetradecanoyl-[acp] + CO2 + Acyl-carrier protein (R04726, EC 2.3.1.179). Catalysed by 3-oxoacyl-[acyl-carrier-protein] synthase II: fabF.
(22) 3-Oxotetradecanoyl-[acp] <=> (3R)-3-Hydroxytetradecanoyl-[acyl-carrier protein]. (3R)-3-Hydroxytetradecanoyl-[acyl-carrier protein] + NADP+ <=> 3-Oxotetradecanoyl-[acp] + NADPH + H+ (R04566, EC 1.1.1.100). Catalysed by 3-oxoacyl-[acyl-carrier protein] reductase: fabG.
(23) (3R)-3-Hydroxytetradecanoyl-[acyl-carrier protein] <=> trans-Tetradec-2-enoyl-[acp]. (3R)-3-Hydroxytetradecanoyl-[acyl-carrier protein] <=> trans-Tetradec-2-enoyl-[acp] + H2O (R04568, EC 4.2.1.59). Catalysed by UDP-3-O-[3-hydroxymyristoyl] N-acetylglucosamine deacetylase / 3-hydroxyacyl-[acyl-carrier-protein] dehydratase: J9309_12815.
(24) trans-Tetradec-2-enoyl-[acp] <=> Tetradecanoyl-[acp]. Tetradecanoyl-[acp] + NAD+ <=> trans-Tetradec-2-enoyl-[acp] + NADH + H+ (R04966, EC 1.3.1.9). Catalysed by enoyl-[acyl-carrier protein] reductase I: J9309_12480; enoyl-[acyl-carrier protein] reductase II: J9309_09965. Alternatively: Tetradecanoyl-[acp] + NADP+ <=> trans-Tetradec-2-enoyl-[acp] + NADPH + H+ (R04967, EC 1.3.1.10). Catalysed by enoyl-[acyl-carrier protein] reductase I: J9309_12480.
(25) Tetradecanoyl-[acp] + Malonyl-[acyl-carrier protein] <=> 3-Oxohexadecanoyl-[acp]. Tetradecanoyl-[acp] + Malonyl-[acyl-carrier protein] <=> 3-Oxohexadecanoyl-[acp] + CO2 + Acyl-carrier protein (R04968, EC 2.3.1.179). Catalysed by 3-oxoacyl-[acyl-carrier-protein] synthase II: fabF.
(26) 3-Oxohexadecanoyl-[acp] <=> (3R)-3-Hydroxypalmitoyl-[acyl-carrier protein]. (3R)-3-Hydroxypalmitoyl-[acyl-carrier protein] + NADP+ <=> 3-Oxohexadecanoyl-[acp] + NADPH + H+ (R04543, EC 1.1.1.100). Catalysed by 3-oxoacyl-[acyl-carrier protein] reductase: fabG.
(27) (3R)-3-Hydroxypalmitoyl-[acyl-carrier protein] <=> trans-Hexadec-2-enoyl-[acp]. (3R)-3-Hydroxypalmitoyl-[acyl-carrier protein] <=> trans-Hexadec-2-enoyl-[acp] + H2O (R04544, EC 4.2.1.59). Catalysed by UDP-3-O-[3-hydroxymyristoyl] N-acetylglucosamine deacetylase / 3-hydroxyacyl-[acyl-carrier-protein] dehydratase: J9309_12815.
(28) trans-Hexadec-2-enoyl-[acp] <=> Hexadecanoyl-[acp]. Hexadecanoyl-[acp] + NAD+ <=> trans-Hexadec-2-enoyl-[acp] + NADH + H+ (R04969, EC 1.3.1.9). Catalysed by enoyl-[acyl-carrier protein] reductase I: J9309_12480; enoyl-[acyl-carrier protein] reductase II: J9309_09965. Alternatively: Hexadecanoyl-[acp] + NADP+ <=> trans-Hexadec-2-enoyl-[acp] + NADPH + H+ (R04970, EC 1.3.1.10). Catalysed by enoyl-[acyl-carrier protein] reductase I: J9309_12480.

[Citrate cycle (TCA cycle, Krebs cycle) (module M00009, complete in this genome)]
(1) Acetyl-CoA + Oxaloacetate <=> Citrate. Citrate + CoA <=> Acetyl-CoA + H2O + Oxaloacetate (R00351, EC 2.3.3.1). Catalysed by citrate synthase: J9309_07965.
(2) Citrate <=> Isocitrate. Citrate <=> cis-Aconitate + H2O (R01325, EC 4.2.1.3). Catalysed by aconitate hydratase 2 / 2-methylisocitrate dehydratase: J9309_04270; aconitate hydratase A / 2-methylisocitrate dehydratase: J9309_04265. Then: Isocitrate <=> cis-Aconitate + H2O (R01900, EC 4.2.1.3). Catalysed by aconitate hydratase 2 / 2-methylisocitrate dehydratase: J9309_04270; aconitate hydratase A / 2-methylisocitrate dehydratase: J9309_04265. Alternatively: Citrate <=> Isocitrate (R01324, EC 4.2.1.3). Catalysed by aconitate hydratase 2 / 2-methylisocitrate dehydratase: J9309_04270; aconitate hydratase A / 2-methylisocitrate dehydratase: J9309_04265.
(3) Isocitrate <=> 2-Oxoglutarate. Isocitrate + NADP+ <=> Oxalosuccinate + NADPH + H+ (R01899, EC 1.1.1.42). Catalysed by isocitrate dehydrogenase: J9309_03875. Then: Oxalosuccinate <=> 2-Oxoglutarate + CO2 (R00268, EC 1.1.1.42). Catalysed by isocitrate dehydrogenase: J9309_03875. Alternatively: Isocitrate + NADP+ <=> 2-Oxoglutarate + CO2 + NADPH + H+ (R00267, EC 1.1.1.42). Catalysed by isocitrate dehydrogenase: J9309_03875.
(4) 2-Oxoglutarate + Enzyme N6-(lipoyl)lysine => [Dihydrolipoyllysine-residue succinyltransferase] S-succinyldihydrolipoyllysine. 2-Oxoglutarate + Thiamin diphosphate <=> 3-Carboxy-1-hydroxypropyl-ThPP + CO2 (R00621, EC 1.2.4.2). Catalysed by 2-oxoglutarate dehydrogenase E1 component: J9309_08980. Then: 3-Carboxy-1-hydroxypropyl-ThPP + Enzyme N6-(lipoyl)lysine <=> [Dihydrolipoyllysine-residue succinyltransferase] S-succinyldihydrolipoyllysine + Thiamin diphosphate (R03316, EC 1.2.4.2). Catalysed by 2-oxoglutarate dehydrogenase E1 component: J9309_08980. Alternatively: 2-Oxoglutarate + Enzyme N6-(lipoyl)lysine <=> [Dihydrolipoyllysine-residue succinyltransferase] S-succinyldihydrolipoyllysine + CO2 (R01700, EC 1.2.4.2). Catalysed by 2-oxoglutarate dehydrogenase E1 component: J9309_08980.
(5) [Dihydrolipoyllysine-residue succinyltransferase] S-succinyldihydrolipoyllysine => Succinyl-CoA + Enzyme N6-(dihydrolipoyl)lysine. Succinyl-CoA + Enzyme N6-(dihydrolipoyl)lysine <=> CoA + [Dihydrolipoyllysine-residue succinyltransferase] S-succinyldihydrolipoyllysine (R02570, EC 2.3.1.61). Catalysed by 2-oxoglutarate dehydrogenase E2 component (dihydrolipoamide succinyltransferase): J9309_06840, odhB (J9309_08985), J9309_12080.
(6) Enzyme N6-(dihydrolipoyl)lysine <=> Enzyme N6-(lipoyl)lysine. Enzyme N6-(dihydrolipoyl)lysine + NAD+ <=> Enzyme N6-(lipoyl)lysine + NADH + H+ (R07618, EC 1.8.1.4). Catalysed by dihydrolipoyl dehydrogenase: lpdA (J9309_10680), lpdA (J9309_10755).
(7) Succinyl-CoA <=> Succinate. ATP + Succinate + CoA <=> ADP + Orthophosphate + Succinyl-CoA (R00405, EC 6.2.1.5). Catalysed by succinyl-CoA synthetase alpha subunit: sucD (J9309_08885); succinyl-CoA synthetase beta subunit: sucC (J9309_07035). Alternatively: Succinyl-CoA + Acetate <=> Acetyl-CoA + Succinate (R10343, EC 2.8.3.18). Catalysed by succinyl-CoA:acetate CoA-transferase: J9309_08930.
(8) Succinate <=> Fumarate. Quinone + Succinate <=> Hydroquinone + Fumarate (R02164, EC 1.3.5.1). Catalysed by succinate dehydrogenase flavoprotein subunit: J9309_13135; succinate dehydrogenase iron-sulfur subunit: J9309_13130; succinate dehydrogenase cytochrome b subunit: J9309_13140.
(9) Fumarate <=> (S)-Malate. (S)-Malate <=> Fumarate + H2O (R01082, EC 4.2.1.2). Catalysed by fumarate hydratase, class II: fumC (J9309_11845).
(10) (S)-Malate <=> Oxaloacetate. (S)-Malate + Quinone <=> Oxaloacetate + Hydroquinone (R00361, EC 1.1.5.4). Catalysed by malate dehydrogenase (quinone): mqo (J9309_02535).

[Tetrahydrofolate biosynthesis, GTP => THF (module M00126, complete in this genome)]
(1) GTP <=> Formamidopyrimidine nucleoside triphosphate. GTP + H2O <=> Formamidopyrimidine nucleoside triphosphate (R00428, EC 3.5.4.16). Catalysed by GTP cyclohydrolase IA: folE (J9309_03335).
(2) Formamidopyrimidine nucleoside triphosphate <=> 2,5-Diaminopyrimidine nucleoside triphosphate. Formamidopyrimidine nucleoside triphosphate + H2O <=> 2,5-Diaminopyrimidine nucleoside triphosphate + Formate (R05046, EC 3.5.4.16). Catalysed by GTP cyclohydrolase IA: folE.
(3) 2,5-Diaminopyrimidine nucleoside triphosphate <=> 2,5-Diamino-6-(5'-triphosphoryl-3',4'-trihydroxy-2'-oxopentyl)-amino-4-oxopyrimidine (R05048, EC 3.5.4.16). Catalysed by GTP cyclohydrolase IA: folE.
(4) 2,5-Diamino-6-(5'-triphosphoryl-3',4'-trihydroxy-2'-oxopentyl)-amino-4-oxopyrimidine <=> 7,8-Dihydroneopterin 3'-triphosphate. 7,8-Dihydroneopterin 3'-triphosphate + H2O <=> 2,5-Diamino-6-(5'-triphosphoryl-3',4'-trihydroxy-2'-oxopentyl)-amino-4-oxopyrimidine (R04639, EC 3.5.4.16). Catalysed by GTP cyclohydrolase IA: folE.
(5) 7,8-Dihydroneopterin 3'-triphosphate <=> Dihydroneopterin phosphate. Reaction R04638. No gene is listed for this step.
(6) Dihydroneopterin phosphate <=> 7,8-Dihydroneopterin. Reaction R04621. No gene is listed for this step.
Alternative to steps 5-6: 7,8-Dihydroneopterin 3'-triphosphate <=> 7,8-Dihydroneopterin. 7,8-Dihydroneopterin 3'-triphosphate + 3 H2O <=> 7,8-Dihydroneopterin + 3 Orthophosphate (R04620, EC 3.1.3.1). Catalysed by alkaline phosphatase: J9309_10205.
(7) 7,8-Dihydroneopterin <=> 6-(Hydroxymethyl)-7,8-dihydropterin. 7,8-Dihydroneopterin <=> Glycolaldehyde + 6-(Hydroxymethyl)-7,8-dihydropterin (R03504, EC 4.1.2.25). Catalysed by 7,8-dihydroneopterin aldolase/epimerase/oxygenase: folB (J9309_04215).
(8) 6-(Hydroxymethyl)-7,8-dihydropterin <=> 6-Hydroxymethyl-7,8-dihydropterin diphosphate. ATP + 6-(Hydroxymethyl)-7,8-dihydropterin <=> AMP + 6-Hydroxymethyl-7,8-dihydropterin diphosphate (R03503, EC 2.7.6.3). Catalysed by 2-amino-4-hydroxy-6-hydroxymethyldihydropteridine diphosphokinase: folK (J9309_01310).
(9) From the product of step 7: 6-(Hydroxymethyl)-7,8-dihydropterin <=> Dihydropteroate. 6-(Hydroxymethyl)-7,8-dihydropterin + 4-Aminobenzoate <=> Dihydropteroate + H2O (R03066, EC 2.5.1.15). Catalysed by dihydropteroate synthase: folP (J9309_07900).
(10) From the product of step 8: 6-Hydroxymethyl-7,8-dihydropterin diphosphate <=> Dihydropteroate. 6-Hydroxymethyl-7,8-dihydropterin diphosphate + 4-Aminobenzoate <=> Diphosphate + Dihydropteroate (R03067, EC 2.5.1.15). Catalysed by dihydropteroate synthase: folP.
(11) Dihydropteroate <=> Dihydrofolate. ATP + Dihydropteroate + L-Glutamate <=> ADP + Orthophosphate + Dihydrofolate (R02237, EC 6.3.2.12, 6.3.2.17). Catalysed by dihydrofolate synthase / folylpolyglutamate synthase: J9309_03240.
(12) Dihydrofolate <=> Tetrahydrofolate. Tetrahydrofolate + NAD+ <=> Dihydrofolate + NADH + H+ (R00936, EC 1.5.1.3). Catalysed by dihydrofolate reductase: J9309_02920. Alternatively: Tetrahydrofolate + NADP+ <=> Dihydrofolate + NADPH + H+ (R00939, EC 1.5.1.3). Catalysed by dihydrofolate reductase: J9309_02920.

[De novo purine biosynthesis, PRPP + glutamine => IMP (module M00048, complete in this genome)]
(1) 5-Phospho-alpha-D-ribose 1-diphosphate + L-Glutamine <=> 5-Phosphoribosylamine. 5-Phosphoribosylamine + Diphosphate + L-Glutamate <=> L-Glutamine + 5-Phospho-alpha-D-ribose 1-diphosphate + H2O (R01072, EC 2.4.2.14). Catalysed by amidophosphoribosyltransferase: J9309_00650.
(2) 5-Phosphoribosylamine <=> 5'-Phosphoribosylglycinamide. ATP + 5-Phosphoribosylamine + Glycine <=> ADP + Orthophosphate + 5'-Phosphoribosylglycinamide (R04144, EC 6.3.4.13). Catalysed by phosphoribosylamine---glycine ligase: purD (J9309_00605).
(3) 5'-Phosphoribosylglycinamide <=> 5'-Phosphoribosyl-N-formylglycinamide. 10-Formyltetrahydrofolate + 5'-Phosphoribosylglycinamide <=> Tetrahydrofolate + 5'-Phosphoribosyl-N-formylglycinamide (R04325, EC 2.1.2.2). Catalysed by phosphoribosylglycinamide formyltransferase 1: purN (J9309_00615), J9309_13180.
(4) 5'-Phosphoribosyl-N-formylglycinamide <=> 2-(Formamido)-N1-(5'-phosphoribosyl)acetamidine. ATP + 5'-Phosphoribosyl-N-formylglycinamide + L-Glutamine + H2O <=> ADP + Orthophosphate + 2-(Formamido)-N1-(5'-phosphoribosyl)acetamidine + L-Glutamate (R04463, EC 6.3.5.3). Catalysed by phosphoribosylformylglycinamidine synthase: J9309_00660.
(5) 2-(Formamido)-N1-(5'-phosphoribosyl)acetamidine <=> Aminoimidazole ribotide. ATP + 2-(Formamido)-N1-(5'-phosphoribosyl)acetamidine <=> ADP + Orthophosphate + Aminoimidazole ribotide (R04208, EC 6.3.3.1). Catalysed by phosphoribosylformylglycinamidine cyclo-ligase: J9309_00645.
(6) Aminoimidazole ribotide <=> 5-Carboxyamino-1-(5-phospho-D-ribosyl)imidazole. ATP + Aminoimidazole ribotide + HCO3- <=> ADP + Orthophosphate + 5-Carboxyamino-1-(5-phospho-D-ribosyl)imidazole (R07404, EC 6.3.4.18). Catalysed by 5-(carboxyamino)imidazole ribonucleotide synthase: J9309_06025.
(7) 5-Carboxyamino-1-(5-phospho-D-ribosyl)imidazole <=> 1-(5-Phospho-D-ribosyl)-5-amino-4-imidazolecarboxylate (R07405, EC 5.4.99.18). Catalysed by 5-(carboxyamino)imidazole ribonucleotide mutase: purE (J9309_06020).
(8) 1-(5-Phospho-D-ribosyl)-5-amino-4-imidazolecarboxylate <=> 1-(5'-Phosphoribosyl)-5-amino-4-(N-succinocarboxamide)-imidazole. ATP + 1-(5-Phospho-D-ribosyl)-5-amino-4-imidazolecarboxylate + L-Aspartate <=> ADP + Orthophosphate + 1-(5'-Phosphoribosyl)-5-amino-4-(N-succinocarboxamide)-imidazole (R04591, EC 6.3.2.6). Catalysed by phosphoribosylaminoimidazole-succinocarboxamide synthase: J9309_00655.
(9) 1-(5'-Phosphoribosyl)-5-amino-4-(N-succinocarboxamide)-imidazole <=> 1-(5'-Phosphoribosyl)-5-amino-4-imidazolecarboxamide. 1-(5'-Phosphoribosyl)-5-amino-4-(N-succinocarboxamide)-imidazole <=> Fumarate + 1-(5'-Phosphoribosyl)-5-amino-4-imidazolecarboxamide (R04559, EC 4.3.2.2). Catalysed by adenylosuccinate lyase: J9309_10080.
(10) 1-(5'-Phosphoribosyl)-5-amino-4-imidazolecarboxamide <=> 1-(5'-Phosphoribosyl)-5-formamido-4-imidazolecarboxamide. 10-Formyltetrahydrofolate + 1-(5'-Phosphoribosyl)-5-amino-4-imidazolecarboxamide <=> Tetrahydrofolate + 1-(5'-Phosphoribosyl)-5-formamido-4-imidazolecarboxamide (R04560, EC 2.1.2.3). Catalysed by phosphoribosylaminoimidazolecarboxamide formyltransferase / IMP cyclohydrolase: purH (J9309_00610).
(11) 1-(5'-Phosphoribosyl)-5-formamido-4-imidazolecarboxamide <=> IMP. IMP + H2O <=> 1-(5'-Phosphoribosyl)-5-formamido-4-imidazolecarboxamide (R01127, EC 3.5.4.10). Catalysed by phosphoribosylaminoimidazolecarboxamide formyltransferase / IMP cyclohydrolase: purH.

[Heme biosynthesis, plants and bacteria, glutamate => heme (module M00121, complete in this genome)]
(1) L-Glutamate <=> L-Glutamyl-tRNA(Glu). tRNA(Glu) + L-Glutamate + ATP <=> L-Glutamyl-tRNA(Glu) + Diphosphate + AMP (R05578, EC 6.1.1.17). Catalysed by glutamyl-tRNA synthetase: J9309_05295.
(2) L-Glutamyl-tRNA(Glu) <=> (S)-4-Amino-5-oxopentanoate. L-Glutamyl-tRNA(Glu) + NADPH + H+ <=> (S)-4-Amino-5-oxopentanoate + tRNA(Glu) + NADP+ (R04109, EC 1.2.1.70). Catalysed by glutamyl-tRNA reductase: hemA (J9309_01130).
(3) (S)-4-Amino-5-oxopentanoate <=> 5-Aminolevulinate. 5-Aminolevulinate <=> (S)-4-Amino-5-oxopentanoate (R02272, EC 5.4.3.8). Catalysed by glutamate-1-semialdehyde 2,1-aminomutase: hemL (J9309_12355).
(4) 5-Aminolevulinate <=> Porphobilinogen. 2 5-Aminolevulinate <=> Porphobilinogen + 2 H2O (R00036, EC 4.2.1.24). Catalysed by porphobilinogen synthase: hemB (J9309_12325).
(5) Porphobilinogen <=> Hydroxymethylbilane. 4 Porphobilinogen + H2O <=> Hydroxymethylbilane + 4 Ammonia (R00084, EC 2.5.1.61). Catalysed by hydroxymethylbilane synthase: hemC (J9309_01125).
(6) Hydroxymethylbilane <=> Uroporphyrinogen III. Hydroxymethylbilane <=> Uroporphyrinogen III + H2O (R03165, EC 4.2.1.75). Catalysed by uroporphyrinogen-III synthase: J9309_01120, J9309_04170.
(7) Uroporphyrinogen III <=> Coproporphyrinogen III. Uroporphyrinogen III <=> Coproporphyrinogen III + 4 CO2 (R03197, EC 4.1.1.37). Catalysed by uroporphyrinogen decarboxylase: hemE (J9309_01115).
(8) Coproporphyrinogen III <=> Protoporphyrinogen IX. Coproporphyrinogen III + Oxygen <=> Protoporphyrinogen IX + 2 CO2 + 2 H2O (R03220, EC 1.3.3.3). Catalysed by coproporphyrinogen III oxidase: hemF (J9309_00470). Alternatively: Coproporphyrinogen III + 2 S-Adenosyl-L-methionine <=> Protoporphyrinogen IX + 2 CO2 + 2 L-Methionine + 2 5'-Deoxyadenosine (R06895, EC 1.3.98.3). Catalysed by oxygen-independent coproporphyrinogen III oxidase: hemN (J9309_02175).
(9) Protoporphyrinogen IX <=> Protoporphyrin. Protoporphyrinogen IX + 3 Acceptor <=> Protoporphyrin + 3 Reduced acceptor (R12605, EC 1.3.99.-). Catalysed by protoporphyrinogen IX oxidase: J9309_07510.
(10) Protoporphyrin <=> Heme. Protoporphyrin + Fe2+ <=> Heme + 2 H+ (R00310, EC 4.98.1.1). Catalysed by protoporphyrin/coproporphyrin ferrochelatase: hemH (J9309_01225).

[Histidine biosynthesis, PRPP => histidine (module M00026, complete in this genome)]
(1) 5-Phospho-alpha-D-ribose 1-diphosphate <=> 1-(5-Phospho-D-ribosyl)-ATP. 1-(5-Phospho-D-ribosyl)-ATP + Diphosphate <=> ATP + 5-Phospho-alpha-D-ribose 1-diphosphate (R01071, EC 2.4.2.17). Catalysed by ATP phosphoribosyltransferase: J9309_03575.
(2) 1-(5-Phospho-D-ribosyl)-ATP <=> Phosphoribosyl-AMP. 1-(5-Phospho-D-ribosyl)-ATP + H2O <=> Phosphoribosyl-AMP + Diphosphate (R04035, EC 3.6.1.31). Catalysed by phosphoribosyl-AMP cyclohydrolase / phosphoribosyl-ATP pyrophosphohydrolase: J9309_03615, hisE (J9309_07990).
(3) Phosphoribosyl-AMP <=> 5-(5-Phospho-D-ribosylaminoformimino)-1-(5-phosphoribosyl)-imidazole-4-carboxamide. Phosphoribosyl-AMP + H2O <=> 5-(5-Phospho-D-ribosylaminoformimino)-1-(5-phosphoribosyl)-imidazole-4-carboxamide (R04037, EC 3.5.4.19). Catalysed by phosphoribosyl-AMP cyclohydrolase / phosphoribosyl-ATP pyrophosphohydrolase: J9309_03615, hisE.
(4) 5-(5-Phospho-D-ribosylaminoformimino)-1-(5-phosphoribosyl)-imidazole-4-carboxamide <=> N-(5'-Phospho-D-1'-ribulosylformimino)-5-amino-1-(5''-phospho-D-ribosyl)-4-imidazolecarboxamide (R04640, EC 5.3.1.16). Catalysed by phosphoribosylformimino-5-aminoimidazole carboxamide ribotide isomerase: hisA (J9309_03600).
(5) N-(5'-Phospho-D-1'-ribulosylformimino)-5-amino-1-(5''-phospho-D-ribosyl)-4-imidazolecarboxamide <=> D-erythro-1-(Imidazol-4-yl)glycerol 3-phosphate. N-(5'-Phospho-D-1'-ribulosylformimino)-5-amino-1-(5''-phospho-D-ribosyl)-4-imidazolecarboxamide + L-Glutamine <=> D-erythro-1-(Imidazol-4-yl)glycerol 3-phosphate + 1-(5'-Phosphoribosyl)-5-amino-4-imidazolecarboxamide + L-Glutamate (R04558, EC 4.3.2.10). Catalysed by imidazole glycerol-phosphate synthase subunit HisF: hisF (J9309_03610); imidazole glycerol-phosphate synthase subunit HisH: hisH (J9309_03595).
(6) D-erythro-1-(Imidazol-4-yl)glycerol 3-phosphate <=> 3-(Imidazol-4-yl)-2-oxopropyl phosphate. D-erythro-1-(Imidazol-4-yl)glycerol 3-phosphate <=> 3-(Imidazol-4-yl)-2-oxopropyl phosphate + H2O (R03457, EC 4.2.1.19). Catalysed by imidazoleglycerol-phosphate dehydratase / histidinol-phosphatase: hisB (J9309_03590).
(7) 3-(Imidazol-4-yl)-2-oxopropyl phosphate <=> L-Histidinol phosphate. L-Histidinol phosphate + 2-Oxoglutarate <=> 3-(Imidazol-4-yl)-2-oxopropyl phosphate + L-Glutamate (R03243, EC 2.6.1.9). Catalysed by histidinol-phosphate aminotransferase: hisC (J9309_03585).
(8) L-Histidinol phosphate <=> L-Histidinol. L-Histidinol phosphate + H2O <=> L-Histidinol + Orthophosphate (R03013, EC 3.1.3.15). Catalysed by imidazoleglycerol-phosphate dehydratase / histidinol-phosphatase: hisB.
(9) L-Histidinol <=> L-Histidinal. L-Histidinol + NAD+ <=> L-Histidinal + NADH + H+ (R03012, EC 1.1.1.23). Catalysed by histidinol dehydrogenase: hisD (J9309_03580).
(10) L-Histidinal <=> L-Histidine. L-Histidinal + H2O + NAD+ <=> L-Histidine + NADH + H+ (R01163, EC 1.1.1.23). Catalysed by histidinol dehydrogenase: hisD.

[Lysine biosynthesis, DAP aminotransferase pathway, aspartate => lysine (module M00527, complete in this genome)]
(1) L-Aspartate <=> 4-Phospho-L-aspartate. ATP + L-Aspartate <=> ADP + 4-Phospho-L-aspartate (R00480, EC 2.7.2.4). Catalysed by aspartate kinase: J9309_04290.
(2) 4-Phospho-L-aspartate <=> L-Aspartate 4-semialdehyde. L-Aspartate 4-semialdehyde + Orthophosphate + NADP+ <=> 4-Phospho-L-aspartate + NADPH + H+ (R02291, EC 1.2.1.11). Catalysed by aspartate-semialdehyde dehydrogenase: J9309_04860.
(3) L-Aspartate 4-semialdehyde <=> (2S,4S)-4-Hydroxy-2,3,4,5-tetrahydrodipicolinate. L-Aspartate 4-semialdehyde + Pyruvate <=> (2S,4S)-4-Hydroxy-2,3,4,5-tetrahydrodipicolinate + H2O (R10147, EC 4.3.3.7). Catalysed by 4-hydroxy-tetrahydrodipicolinate synthase: J9309_11920.
(4) (2S,4S)-4-Hydroxy-2,3,4,5-tetrahydrodipicolinate <=> 2,3,4,5-Tetrahydrodipicolinate. 2,3,4,5-Tetrahydrodipicolinate + NAD+ + H2O <=> (2S,4S)-4-Hydroxy-2,3,4,5-tetrahydrodipicolinate + NADH + H+ (R04198, EC 1.17.1.8). Catalysed by 4-hydroxy-tetrahydrodipicolinate reductase: dapB (J9309_12150). Alternatively: 2,3,4,5-Tetrahydrodipicolinate + NADP+ + H2O <=> (2S,4S)-4-Hydroxy-2,3,4,5-tetrahydrodipicolinate + NADPH + H+ (R04199, EC 1.17.1.8). Catalysed by 4-hydroxy-tetrahydrodipicolinate reductase: dapB.
(5) 2,3,4,5-Tetrahydrodipicolinate <=> LL-2,6-Diaminoheptanedioate. LL-2,6-Diaminoheptanedioate + 2-Oxoglutarate <=> 2,3,4,5-Tetrahydrodipicolinate + L-Glutamate + H2O (R07613, EC 2.6.1.83). Catalysed by LL-diaminopimelate aminotransferase: J9309_05925.
(6) LL-2,6-Diaminoheptanedioate <=> meso-2,6-Diaminoheptanedioate (R02735, EC 5.1.1.7). Catalysed by diaminopimelate epimerase: J9309_06860.
(7) meso-2,6-Diaminoheptanedioate <=> L-Lysine. meso-2,6-Diaminoheptanedioate <=> L-Lysine + CO2 (R00451, EC 4.1.1.20). Catalysed by diaminopimelate decarboxylase: lysA (J9309_08340).

[Deoxyribonucleotide biosynthesis, ADP/GDP/CDP/UDP => dATP/dGTP/dCTP/dUTP (module M00053, complete in this genome)]
(1) ADP <=> dADP. dADP + Thioredoxin disulfide + H2O <=> Thioredoxin + ADP (R02017, EC 1.17.4.1). Catalysed by ribonucleoside-diphosphate reductase alpha chain: J9309_00390; ribonucleoside-diphosphate reductase beta chain: J9309_00395.
(2) dADP <=> dATP. ATP + dADP <=> ADP + dATP (R01137, EC 2.7.4.6). Catalysed by nucleoside-diphosphate kinase: J9309_06535.
(3) New starting compound: GDP <=> dGDP. dGDP + Thioredoxin disulfide + H2O <=> GDP + Thioredoxin (R02019, EC 1.17.4.1). Catalysed by ribonucleoside-diphosphate reductase alpha chain: J9309_00390; ribonucleoside-diphosphate reductase beta chain: J9309_00395.
(4) dGDP <=> dGTP. ATP + dGDP <=> ADP + dGTP (R01857, EC 2.7.4.6). Catalysed by nucleoside-diphosphate kinase: J9309_06535.
(5) New starting compound: CDP <=> dCDP. dCDP + Thioredoxin disulfide + H2O <=> Thioredoxin + CDP (R02024, EC 1.17.4.1). Catalysed by ribonucleoside-diphosphate reductase alpha chain: J9309_00390; ribonucleoside-diphosphate reductase beta chain: J9309_00395.
(6) dCDP <=> dCTP. ATP + dCDP <=> ADP + dCTP (R02326, EC 2.7.4.6). Catalysed by nucleoside-diphosphate kinase: J9309_06535.
(7) New starting compound: UDP <=> dUDP. dUDP + Thioredoxin disulfide + H2O <=> Thioredoxin + UDP (R02018, EC 1.17.4.1). Catalysed by ribonucleoside-diphosphate reductase alpha chain: J9309_00390; ribonucleoside-diphosphate reductase beta chain: J9309_00395.
(8) dUDP <=> dUTP. ATP + dUDP <=> ADP + dUTP (R02331, EC 2.7.4.6). Catalysed by nucleoside-diphosphate kinase: J9309_06535.

[Gluconeogenesis, oxaloacetate => fructose-6P (module M00003, complete in this genome)]
(1) Oxaloacetate <=> Phosphoenolpyruvate. ATP + Oxaloacetate <=> ADP + Phosphoenolpyruvate + CO2 (R00341, EC 4.1.1.49). Catalysed by phosphoenolpyruvate carboxykinase (ATP): pckA (J9309_05180).
(2) Phosphoenolpyruvate <=> 2-Phospho-D-glycerate. 2-Phospho-D-glycerate <=> Phosphoenolpyruvate + H2O (R00658, EC 4.2.1.11). Catalysed by enolase 1/2/3: eno (J9309_07960).
(3) 2-Phospho-D-glycerate <=> 3-Phospho-D-glycerate (R01518, EC 5.4.2.12). Catalysed by 2,3-bisphosphoglycerate-independent phosphoglycerate mutase: J9309_02965.
(4) 3-Phospho-D-glycerate <=> 3-Phospho-D-glyceroyl phosphate. ATP + 3-Phospho-D-glycerate <=> ADP + 3-Phospho-D-glyceroyl phosphate (R01512, EC 2.7.2.3). Catalysed by phosphoglycerate kinase: J9309_04940.
(5) 3-Phospho-D-glyceroyl phosphate <=> D-Glyceraldehyde 3-phosphate. D-Glyceraldehyde 3-phosphate + Orthophosphate + NAD+ <=> 3-Phospho-D-glyceroyl phosphate + NADH + H+ (R01061, EC 1.2.1.12). Catalysed by glyceraldehyde 3-phosphate dehydrogenase (phosphorylating): J9309_08255, gap (J9309_13520).
(6) D-Glyceraldehyde 3-phosphate <=> Glycerone phosphate (R01015, EC 5.3.1.1). Catalysed by triosephosphate isomerase (TIM): J9309_07880.
(7) Glycerone phosphate + D-Glyceraldehyde 3-phosphate <=> D-Fructose 1,6-bisphosphate. D-Fructose 1,6-bisphosphate <=> Glycerone phosphate + D-Glyceraldehyde 3-phosphate (R01068, EC 4.1.2.13). Catalysed by fructose-bisphosphate aldolase, class II: fbaA (J9309_02255).
(8) D-Fructose 1,6-bisphosphate <=> D-Fructose 6-phosphate. D-Fructose 1,6-bisphosphate + H2O <=> D-Fructose 6-phosphate + Orthophosphate (R00762, EC 3.1.3.11). Catalysed by fructose-1,6-bisphosphatase I: fbp (J9309_04295).

[Tryptophan biosynthesis, chorismate => tryptophan (module M00023, complete in this genome)]
(1) Chorismate <=> Anthranilate. Chorismate + Ammonia <=> Anthranilate + Pyruvate + H2O (R00985, EC 4.1.3.27). Catalysed by anthranilate synthase component I: J9309_03910; anthranilate synthase component II: J9309_03915. Alternatively: Chorismate + L-Glutamine <=> Anthranilate + Pyruvate + L-Glutamate (R00986, EC 4.1.3.27). Catalysed by anthranilate synthase component I: J9309_03910; anthranilate synthase component II: J9309_03915.
(2) Anthranilate <=> N-(5-Phospho-D-ribosyl)anthranilate. N-(5-Phospho-D-ribosyl)anthranilate + Diphosphate <=> Anthranilate + 5-Phospho-alpha-D-ribose 1-diphosphate (R01073, EC 2.4.2.18). Catalysed by anthranilate phosphoribosyltransferase: trpD (J9309_03920).
(3) N-(5-Phospho-D-ribosyl)anthranilate <=> 1-(2-Carboxyphenylamino)-1-deoxy-D-ribulose 5-phosphate (R03509, EC 5.3.1.24). Catalysed by phosphoribosylanthranilate isomerase: J9309_03930.
(4) 1-(2-Carboxyphenylamino)-1-deoxy-D-ribulose 5-phosphate <=> Indoleglycerol phosphate. 1-(2-Carboxyphenylamino)-1-deoxy-D-ribulose 5-phosphate <=> Indoleglycerol phosphate + CO2 + H2O (R03508, EC 4.1.1.48). Catalysed by indole-3-glycerol phosphate synthase: trpC (J9309_03925).
(5) Indoleglycerol phosphate <=> L-Tryptophan. L-Serine + Indoleglycerol phosphate <=> L-Tryptophan + D-Glyceraldehyde 3-phosphate + H2O (R02722, EC 4.2.1.20). Catalysed by tryptophan synthase alpha chain: J9309_03820; tryptophan synthase beta chain: trpB (J9309_03935).

[Guanine ribonucleotide biosynthesis, IMP => GDP,GTP (module M00050, complete in this genome)]
(1) IMP <=> Xanthosine 5'-phosphate. IMP + NAD+ + H2O <=> Xanthosine 5'-phosphate + NADH + H+ (R01130, EC 1.1.1.205). Catalysed by IMP dehydrogenase: guaB (J9309_01890).
(2) Xanthosine 5'-phosphate <=> GMP. ATP + Xanthosine 5'-phosphate + Ammonia <=> AMP + Diphosphate + GMP (R01230, EC 6.3.5.2). Catalysed by GMP synthase (glutamine-hydrolysing): guaA (J9309_00580). Alternatively: ATP + Xanthosine 5'-phosphate + L-Glutamine + H2O <=> AMP + Diphosphate + GMP + L-Glutamate (R01231, EC 6.3.5.2). Catalysed by GMP synthase (glutamine-hydrolysing): guaA.
